Focal adhesion - Canis lupus dingo (dingo)
KEGG pathway clud04510
Organism: Canis lupus dingo (dingo) (Eukaryotes > Animals > Mammals > Carnivora)
Derived from the reference map by orthology, which does not show that the pathway is active here.
Class: Cellular Processes > Cellular community - eukaryotes

Cell-matrix adhesions play essential roles in important biological processes including cell motility, cell proliferation, cell differentiation, regulation of gene expression and cell survival. At the cell-extracellular matrix contact points, specialized structures are formed and termed focal adhesions, where bundles of actin filaments are anchored to transmembrane receptors of the integrin family through a multi-molecular complex of junctional plaque proteins. Some of the constituents of focal adhesions participate in the structural link between membrane receptors and the actin cytoskeleton, while others are signalling molecules, including different protein kinases and phosphatases, their substrates, and various adapter proteins. Integrin signaling is dependent upon the non-receptor tyrosine kinase activities of the FAK and src proteins as well as the adaptor protein functions of FAK, src and Shc to initiate downstream signaling events. These signalling events culminate in reorganization of the actin cytoskeleton; a prerequisite for changes in cell shape and motility, and gene expression. Similar morphological alterations and modulation of gene expression are initiated by the binding of growth factors to their respective receptors, emphasizing the considerable crosstalk between adhesion- and growth factor-mediated signalling.

[Interactions and regulation (reference wiring, genes placed by orthology)]
VWF group (VWF, THBS1, COMP, THBS2, THBS3, THBS4, LAMC1, LAMB1, LAMA1, LAMA2, FN1, COL1A2, COL1A1, COL2A1, COL4A4, COL4A3, COL4A5, COL4A6, COL4A2, COL4A1, COL6A1, COL6A2, COL6A5, COL6A6, COL6A3, COL9A3, COL9A2, COL9A1, LAMA3, LAMA5, LAMA4, LAMB2, LAMB3, LAMB4, LAMC2, LAMC3, CHAD, RELN, SPP1, VTN, TNR, TNN, TNC, TNXB, IBSP, 112661094 [COL6A]) activates the complex of ITGB1 group (ITGB1, ITGB3, ITGB4, ITGB5, ITGB6, ITGB7, ITGB8) + ITGA2B group (ITGA2B, ITGA1, ITGA2, ITGA3, ITGA4, ITGA5, ITGA6, ITGAV, ITGA7, ITGA8, ITGA9, ITGA10, ITGA11).
FLNA/FLNB binds the complex of ITGB1 group + ITGA2B group.
ZYX binds ACTN4/ACTN1 and ACTB/ACTG1/112653534 [ACTB_G1].
ACTN4/ACTN1 binds the complex of ITGB1 group + ITGA2B group.
VASP/112653666 [VASP] binds the complex of ITGB1 group + ITGA2B group and ACTB/ACTG1/112653534 [ACTB_G1].
EMP2 binds ITGB1 group.
ITGB1 group binds CAV1/CAV2/CAV3 and PRKCA/PRKCB/PRKCG.
ITGB1 group activates SRC and PTK2.
CAV1/CAV2/CAV3 activates FYN.
FYN activates SHC1 group (SHC1, SHC2, SHC3, SHC4) by phosphorylation.
SHC1 group activates GRB2.
GRB2 activates SOS2/SOS1.
SOS2/SOS1 activates HRAS.
HRAS activates PIK3CD group (PIK3CD, PIK3CB, PIK3CA, PIK3R2, PIK3R1, PIK3R3) and RAF1.
PIK3CD group is linked to ILK, PDPK1, AKT1/AKT3/AKT2 and VAV2/VAV3/VAV1 via Phosphatidylinositol-3,4,5-trisphosphate.
PDPK1 phosphorylates AKT1/AKT3/AKT2.
AKT1/AKT3/AKT2 inhibits GSK3B by phosphorylation.
GSK3B inhibits CTNNB1 by phosphorylation.
CTNNB1 induces expression of CCND1/CCND2/CCND3.
ILK binds PXN.
ILK phosphorylates AKT1/AKT3/AKT2.
PXN binds the complex of ITGB1 group + ITGA2B group, VCL and PARVA/PARVG/PARVB.
PXN acts indirectly on ACTB/ACTG1/112653534 [ACTB_G1].
PARVA/PARVG/PARVB binds the complex of ITGB1 group + ITGA2B group, ILK and ACTB/ACTG1/112653534 [ACTB_G1].
VCL binds ACTN4/ACTN1, TLN1/TLN2 and ACTB/ACTG1/112653534 [ACTB_G1].
TLN1/TLN2 binds the complex of ITGB1 group + ITGA2B group.
VAV2/VAV3/VAV1 activates RAC1/RAC2/RAC3.
RAC1/RAC2/RAC3 activates PAK1 group (PAK1, PAK2, PAK3, PAK4, PAK5, PAK6).
RAC1/RAC2/RAC3 acts indirectly on MAPK10/MAPK9/MAPK8 (phosphorylation).
RAC1/RAC2/RAC3 indirectly activates ACTB/ACTG1/112653534 [ACTB_G1].
PAK1 group phosphorylates RAF1 and MAP2K1.
PAK1 group inhibits MYLK4 group (MYLK4, MYLK2, MYLK3, MYLK) by phosphorylation.
MYLK4 group activates MYL2 group (MYL2, MYL5, MYL7, MYL9, MYL10, MYL11, 112648013 [MYL12], 112648016 [MYL12], 112655917 [MYL12], 112652250 [MYL12]) by phosphorylation.
MYL2 group activates ACTB/ACTG1/112653534 [ACTB_G1].
RAF1 phosphorylates MAP2K1.
RAF1 inhibits BAD by phosphorylation.
MAP2K1 phosphorylates MAPK3/MAPK1/112669083 [ERK].
MAP2K1 inhibits BAD by phosphorylation.
MAPK3/MAPK1/112669083 [ERK] phosphorylates ELK1 and BCL2.
ELK1 induces expression of CCND1/CCND2/CCND3 and BIRC2/XIAP/112671445 [BIRC2_3].
MAPK10/MAPK9/MAPK8 phosphorylates JUN.
JUN induces expression of CCND1/CCND2/CCND3.
PRKCA/PRKCB/PRKCG activates PTK2 by phosphorylation.
PTK2 activates PIK3CD group and GRB2.
PTK2 phosphorylates SRC, RASGRF1 and BCAR1.
PTK2 activates SHC1 group and PXN by phosphorylation.
PTK2 acts indirectly on CAPN2.
RASGRF1 activates RHOA/112651615 [RHOA].
RHOA/112651615 [RHOA] activates DIAPH1, ROCK1/ROCK2 and PIP5K1B/PIP5K1A/PIP5K1C.
ROCK1/ROCK2 phosphorylates MYL2 group.
ROCK1/ROCK2 inhibits PPP1CA group (PPP1CA, PPP1CB, PPP1CC, PPP1R12A, PPP1R12B, PPP1R12C) by phosphorylation.
PPP1CA group inhibits MYL2 group by dephosphorylation.
DIAPH1 acts indirectly on ACTB/ACTG1/112653534 [ACTB_G1].
PIP5K1B/PIP5K1A/PIP5K1C is linked to VCL and ACTB/ACTG1/112653534 [ACTB_G1] via 1-Phosphatidyl-D-myo-inositol 4,5-bisphosphate.
SRC phosphorylates ARHGAP35/ARHGAP5.
ARHGAP35/ARHGAP5 inhibits RHOA/112651615 [RHOA].
CAPN2 inhibits TLN1/TLN2.
BCAR1 activates CRK/CRKL.
CRK/CRKL activates DOCK1, RAPGEF1 and PXN.
RAPGEF1 activates RAP1A/RAP1B.
RAP1A/RAP1B activates MAPK10/MAPK9/MAPK8 and BRAF.
BRAF phosphorylates MAP2K1.
DOCK1 activates RAC1/RAC2/RAC3.
PTEN inhibits PTK2 by dephosphorylation.
PTEN inhibits Phosphatidylinositol-3,4,5-trisphosphate by dephosphorylation.
Phosphatidylinositol-3,4,5-trisphosphate activates ILK, PDPK1 and AKT1/AKT3/AKT2.
CDC42 group (CDC42, 112672066 [CDC42], 112660852 [CDC42], 112675684 [CDC42]) activates PAK1 group.
CDC42 group indirectly activates ACTB/ACTG1/112653534 [ACTB_G1] and RAC1/RAC2/RAC3.
EGF group (EGF, PDGFA, PDGFB, VEGFA, VEGFB, PGF, VEGFC, VEGFD, PDGFD, PDGFC, IGF1, HGF) activates PDGFRA group (PDGFRA, ERBB2, IGF1R, PDGFRB, FLT1, FLT4, KDR, MET, 112661500 [EGFR]).
PDGFRA group activates SHC1 group, PTK2 and PIK3CD group.
EMP1 binds PDGFRA group.

[Genes]
COL1A2 (112674906): collagen alpha-2(I) chain [K06236]
COL1A1 (112655086): collagen alpha-1(I) chain isoform X1 [K06236]
COL2A1 (112678247): collagen alpha-1(II) chain isoform X1 [K19719]
COL4A4 (112669820): LOW QUALITY PROTEIN: collagen alpha-4(IV) chain [K06237]
COL4A3 (112669822): LOW QUALITY PROTEIN: collagen alpha-3(IV) chain [K06237]
COL4A5 (112649263): collagen alpha-5(IV) chain isoform X2 [K06237]
COL4A6 (112649264): collagen alpha-6(IV) chain isoform X1 [K06237]
COL4A2 (112656116): collagen alpha-2(IV) chain isoform X1 [K06237]
COL4A1 (112656117): collagen alpha-1(IV) chain isoform X1 [K06237]
COL6A1 (112669237): collagen alpha-1(VI) chain [K06238]
COL6A2 (112669238): collagen alpha-2(VI) chain isoform X1 [K06238]
COL6A5 (112661076): LOW QUALITY PROTEIN: collagen alpha-5(VI) chain [K06238]
COL6A6 (112661147): collagen alpha-6(VI) chain [K06238]
112661094: collagen type VI alpha [K06238]
COL6A3 (112669965): collagen alpha-3(VI) chain isoform X1 [K06238]
COL9A3 (112674244): collagen alpha-3(IX) chain [K08131]
COL9A2 (112642312): collagen alpha-2(IX) chain [K08131]
COL9A1 (112658392): collagen alpha-1(IX) chain [K08131]
LAMA1 (112648045): laminin subunit alpha-1 [K05637]
LAMA2 (112644554): laminin subunit alpha-2 isoform X1 [K05637]
LAMA3 (112647953): laminin subunit alpha-3 isoform X1 [K06240]
LAMA5 (112674230): LOW QUALITY PROTEIN: laminin subunit alpha-5 [K06240]
LAMA4 (112658627): laminin subunit alpha-4 isoform X1 [K06241]
LAMB1 (112661476): laminin subunit beta-1 isoform X2 [K05636]
LAMB2 (112665771): laminin subunit beta-2 isoform X1 [K06243]
LAMB3 (112648343): laminin subunit beta-3 [K06244]
LAMB4 (112661363): LOW QUALITY PROTEIN: laminin subunit beta-4 [K06245]
LAMC1 (112648478): laminin subunit gamma-1 [K05635]
LAMC2 (112648481): laminin subunit gamma-2 [K06246]
LAMC3 (112677344): laminin subunit gamma-3 isoform X2 [K06247]
CHAD (112655130): chondroadherin [K06248]
RELN (112661278): reelin [K06249; EC 3.4.21.-]
THBS1 (112676140): thrombospondin-1 [K16857]
COMP (112666762): thrombospondin 2/3/4/5 [K04659]
THBS2 (112644448): thrombospondin-2 [K04659]
THBS3 (112648934): thrombospondin-3 isoform X1 [K04659]
THBS4 (112653497): thrombospondin-4 [K04659]
FN1 (112656719): fibronectin isoform X1 [K05717]
SPP1 (112645608): osteopontin isoform X1 [K06250]
VTN (112677673): vitronectin [K06251]
TNR (112648572): LOW QUALITY PROTEIN: tenascin-R [K06252]
TNN (112648576): tenascin-N isoform X1 [K06252]
TNC (112649762): tenascin isoform X1 [K06252]
TNXB (112641331): tenascin-X isoform X1 [K06252]
VWF (112669074): LOW QUALITY PROTEIN: von Willebrand factor [K03900]
IBSP (112645619): integrin binding sialoprotein [K06253]
ITGA1 (112651694): integrin alpha-1 [K06480]
ITGA2 (112651978): integrin alpha-2 [K06481]
ITGA2B (112655470): integrin alpha-IIb isoform X1 [K06476]
ITGA3 (112655049): integrin alpha-3 [K06482]
ITGA4 (112668203): integrin alpha-4 isoform X1 [K06483]
ITGA5 (112667148): integrin alpha-5 isoform X1 [K06484]
ITGA6 (112668097): integrin alpha-6 isoform X1 [K06485]
ITGA7 (112678053): integrin alpha-7 isoform X1 [K06583]
ITGA8 (112658818): integrin alpha-8 [K06584]
ITGA9 (112668768): integrin alpha-9 isoform X1 [K06585]
ITGA10 (112664057): integrin alpha-10 isoform X1 [K06586]
ITGA11 (112675693): integrin alpha-11 isoform X1 [K06587]
ITGAV (112668239): integrin alpha-V isoform X1 [K06487]
ITGB1 (112679018): integrin beta-1 isoform X2 [K05719]
ITGB3 (112652894): integrin beta-3 isoform X1 [K06493]
ITGB4 (112672808): integrin beta-4 isoform X5 [K06525]
ITGB5 (112676939): integrin beta-5 [K06588]
ITGB6 (112674692): integrin beta-6 isoform X1 [K06589]
ITGB7 (112667269): integrin beta-7 isoform X1 [K06590]
ITGB8 (112670545): integrin beta-8 isoform X1 [K06591]
EMP2 (112640385): epithelial membrane protein 2 [K26256]
PDGFA (112640154): platelet-derived growth factor subunit A isoform X4 [K04359]
PDGFB (112667672): platelet-derived growth factor subunit B isoform X1 [K17386]
PDGFD (112671430): platelet-derived growth factor D isoform X1 [K05450]
PDGFC (112654298): platelet-derived growth factor C isoform X1 [K05450]
EGF (112671646): pro-epidermal growth factor isoform X1 [K04357]
IGF1 (112654388): insulin-like growth factor I isoform X2 [K05459]
VEGFA (112641644): vascular endothelial growth factor A [K05448]
VEGFB (112659346): vascular endothelial growth factor B isoform X1 [K16858]
PGF (112657742): placenta growth factor isoform X1 [K16859]
VEGFC (112651106): vascular endothelial growth factor C [K05449]
VEGFD (112653161): vascular endothelial growth factor D isoform X1 [K05449]
HGF (112661349): hepatocyte growth factor isoform X1 [K05460]
PDGFRA (112652233): platelet-derived growth factor receptor alpha isoform X1 [K04363; EC 2.7.10.1]
PDGFRB (112651939): platelet-derived growth factor receptor beta isoform X1 [K05089; EC 2.7.10.1]
IGF1R (112653816): insulin-like growth factor 1 receptor isoform X1 [K05087; EC 2.7.10.1]
KDR (112652118): LOW QUALITY PROTEIN: vascular endothelial growth factor receptor 2 [K05098; EC 2.7.10.1]
112661500: epidermal growth factor receptor isoform X1 [K04361; EC 2.7.10.1]
FLT1 (112669481): vascular endothelial growth factor receptor 1 isoform X1 [K05096; EC 2.7.10.1]
FLT4 (112659573): vascular endothelial growth factor receptor 3 isoform X1 [K05097; EC 2.7.10.1]
MET (112670796): hepatocyte growth factor receptor isoform X3 [K05099; EC 2.7.10.1]
ERBB2 (112655065): receptor tyrosine-protein kinase erbB-2 isoform X1 [K05083; EC 2.7.10.1]
EMP1 (112665419): epithelial membrane protein 1 [K26255]
SRC (112673919): proto-oncogene tyrosine-protein kinase Src isoform X1 [K05704; EC 2.7.10.2]
ARHGAP35 (112645253): rho GTPase-activating protein 35 isoform X1 [K05732]
ARHGAP5 (112657858): rho GTPase-activating protein 5 isoform X1 [K13709]
RHOA (112665784): transforming protein RhoA isoform X2 [K04513]
112651615: LOW QUALITY PROTEIN: transforming protein RhoA-like [K04513]
DIAPH1 (112658944): protein diaphanous homolog 1 isoform X1 [K05740]
ROCK1 (112647981): rho-associated protein kinase 1 isoform X1 [K04514; EC 2.7.11.39]
ROCK2 (112664826): rho-associated protein kinase 2 isoform X1 [K17388; EC 2.7.11.39]
MYL2 (112676544): myosin regulatory light chain 2, ventricular/cardiac muscle isoform isoform X1 [K10351]
MYL5 (112653394): myosin light chain 5 isoform X1 [K12753]
MYL7 (112650716): myosin regulatory light chain 2, atrial isoform isoform X2 [K12754]
MYL9 (112673894): myosin regulatory light polypeptide 9 [K12755]
MYL10 (112646387): myosin regulatory light chain 10 isoform X1 [K12756]
112648013: myosin regulatory light polypeptide 9 [K12757]
112648016: myosin regulatory light chain 12B [K12757]
112655917: myosin regulatory light polypeptide 9-like [K12757]
112652250: myosin regulatory light polypeptide 9-like [K12757]
MYL11 (112640089): myosin regulatory light chain 2, skeletal muscle isoform [K12758]
PPP1CA (112659369): serine/threonine-protein phosphatase PP1-alpha catalytic subunit [K06269; EC 3.1.3.16]
PPP1CB (112664593): serine/threonine-protein phosphatase PP1-beta catalytic subunit [K06269; EC 3.1.3.16]
PPP1CC (112676539): serine/threonine-protein phosphatase PP1-gamma catalytic subunit [K06269; EC 3.1.3.16]
PPP1R12A (112654323): protein phosphatase 1 regulatory subunit 12A isoform X2 [K06270]
PPP1R12B (112667052): protein phosphatase 1 regulatory subunit 12B isoform X3 [K12329]
PPP1R12C (112645002): protein phosphatase 1 regulatory subunit 12C isoform X1 [K17457]
MYLK4 (112659408): myosin light chain kinase family member 4 isoform X1 [K00907; EC 2.7.11.18]
MYLK2 (112673771): myosin light chain kinase 2, skeletal/cardiac muscle [K00907; EC 2.7.11.18]
MYLK3 (112642441): LOW QUALITY PROTEIN: myosin light chain kinase 3 [K00907; EC 2.7.11.18]
MYLK (112677106): myosin light chain kinase, smooth muscle isoform X2 [K00907; EC 2.7.11.18]
PIP5K1B (112644758): phosphatidylinositol 4-phosphate 5-kinase type-1 beta isoform X1 [K00889; EC 2.7.1.68]
PIP5K1A (112663971): phosphatidylinositol 4-phosphate 5-kinase type-1 alpha isoform X1 [K00889; EC 2.7.1.68]
PIP5K1C (112666280): phosphatidylinositol 4-phosphate 5-kinase type-1 gamma isoform X2 [K00889; EC 2.7.1.68]
ACTB (112646354): actin, cytoplasmic 1 isoform X1 [K05692]
ACTG1 (112672928): actin, cytoplasmic 2 [K05692]
112653534: actin, cytoplasmic 2-like [K05692]
RASGRF1 (112653482): ras-specific guanine nucleotide-releasing factor 1 isoform X1 [K04349]
CAPN2 (112648848): calpain-2 catalytic subunit isoform X2 [K03853; EC 3.4.22.53]
ACTN4 (112645512): alpha-actinin-4 isoform X1 [K05699]
ACTN1 (112658028): alpha-actinin-1 isoform X1 [K05699]
TLN1 (112650160): talin-1 isoform X1 [K06271]
TLN2 (112675814): talin-2 isoform X1 [K06271]
FLNA (112668365): filamin-A isoform X1 [K04437]
FLNB (112665965): filamin-B isoform X1 [K27392]
PXN (112676659): paxillin isoform X5 [K05760]
ILK (112667559): integrin-linked protein kinase isoform X1 [K06272; EC 2.7.11.1]
ZYX (112650881): zyxin isoform X1 [K06273]
VASP (112645295): vasodilator-stimulated phosphoprotein isoform X3 [K06274]
112653666: LOW QUALITY PROTEIN: vasodilator-stimulated phosphoprotein-like [K06274]
VCL (112651562): vinculin isoform X2 [K05700]
PARVA (112667646): LOW QUALITY PROTEIN: alpha-parvin [K06275]
PARVG (112666279): gamma-parvin isoform X4 [K06275]
PARVB (112666298): beta-parvin isoform X1 [K06275]
PDPK1 (112640520): 3-phosphoinositide-dependent protein kinase 1 isoform X1 [K06276; EC 2.7.11.1]
AKT1 (112658031): RAC-alpha serine/threonine-protein kinase [K04456; EC 2.7.11.1]
AKT3 (112648737): RAC-gamma serine/threonine-protein kinase isoform X1 [K04456; EC 2.7.11.1]
AKT2 (112645463): RAC-beta serine/threonine-protein kinase isoform X1 [K04456; EC 2.7.11.1]
GSK3B (112677588): glycogen synthase kinase-3 beta isoform X3 [K03083; EC 2.7.11.26]
CTNNB1 (112668716): catenin beta-1 isoform X1 [K02105]
PRKCA (112652873): protein kinase C alpha type isoform X1 [K02677; EC 2.7.11.13]
PRKCB (112640230): protein kinase C beta type isoform X1 [K19662; EC 2.7.11.13]
PRKCG (112645036): protein kinase C gamma type [K19663; EC 2.7.11.13]
PTK2 (112662017): focal adhesion kinase 1 isoform X1 [K05725; EC 2.7.10.2]
PIK3CD (112646871): phosphatidylinositol 4,5-bisphosphate 3-kinase catalytic subunit delta isoform isoform X5 [K00922; EC 2.7.1.153]
PIK3CB (112661215): phosphatidylinositol 4,5-bisphosphate 3-kinase catalytic subunit beta isoform [K00922; EC 2.7.1.153]
PIK3CA (112662621): phosphatidylinositol 4,5-bisphosphate 3-kinase catalytic subunit alpha isoform [K00922; EC 2.7.1.153]
PIK3R2 (112666735): phosphatidylinositol 3-kinase regulatory subunit beta [K02649]
PIK3R1 (112660199): phosphatidylinositol 3-kinase regulatory subunit alpha isoform X1 [K02649]
PIK3R3 (112642563): phosphatidylinositol 3-kinase regulatory subunit gamma isoform X1 [K02649]
PTEN (112656209): phosphatidylinositol 3,4,5-trisphosphate 3-phosphatase and dual-specificity protein phosphatase PTEN isoform X3 [K01110; EC 3.1.3.16, 3.1.3.48, 3.1.3.67]
VAV2 (112677396): guanine nucleotide exchange factor VAV2 isoform X8 [K05730]
VAV3 (112640748): guanine nucleotide exchange factor VAV3 isoform X1 [K05730]
VAV1 (112666384): proto-oncogene vav isoform X1 [K05730]
RAC1 (112646333): ras-related C3 botulinum toxin substrate 1 isoform X2 [K04392]
RAC2 (112668452): ras-related C3 botulinum toxin substrate 2 isoform X1 [K07860]
RAC3 (112672959): ras-related C3 botulinum toxin substrate 3 isoform X1 [K07861]
PAK1 (112642133): serine/threonine-protein kinase PAK 1 [K04409; EC 2.7.11.1]
PAK2 (112676536): serine/threonine-protein kinase PAK 2 isoform X1 [K04410; EC 2.7.11.1]
PAK3 (112649243): serine/threonine-protein kinase PAK 3 isoform X1 [K05733; EC 2.7.11.1]
PAK4 (112645492): serine/threonine-protein kinase PAK 4 isoform X1 [K05734; EC 2.7.11.1]
PAK5 (112673605): serine/threonine-protein kinase PAK 5 isoform X1 [K05736; EC 2.7.11.1]
PAK6 (112676129): serine/threonine-protein kinase PAK 6 isoform X1 [K05735; EC 2.7.11.1]
CDC42 (112659940): cell division control protein 42 homolog isoform X1 [K04393]
112672066: cell division control protein 42 homolog [K04393]
112660852: cell division control protein 42 homolog [K04393]
112675684: cell division control protein 42 homolog [K04393]
BCAR1 (112646654): breast cancer anti-estrogen resistance protein 1 isoform X1 [K05726]
CRK (112677583): adapter molecule crk isoform X1 [K04438]
CRKL (112677012): crk-like protein isoform X1 [K04438]
DOCK1 (112672498): dedicator of cytokinesis protein 1 isoform X1 [K13708]
RAPGEF1 (112677353): rap guanine nucleotide exchange factor 1 isoform X1 [K06277]
RAP1A (112663891): ras-related protein Rap-1A [K04353]
RAP1B (112677882): ras-related protein Rap-1b [K07836]
MAPK10 (112645941): mitogen-activated protein kinase 10 isoform X1 [K04440; EC 2.7.11.24]
MAPK9 (112659577): mitogen-activated protein kinase 9 isoform X1 [K04440; EC 2.7.11.24]
MAPK8 (112671968): mitogen-activated protein kinase 8 isoform X3 [K04440; EC 2.7.11.24]
JUN (112647115): transcription factor Jun [K04448]
BRAF (112650991): serine/threonine-protein kinase B-raf isoform X5 [K04365; EC 2.7.11.1]
CAV1 (112670793): caveolin-1 isoform X1 [K06278]
CAV2 (112670794): caveolin-2 isoform X1 [K12958]
CAV3 (112662331): caveolin-3 [K12959]
FYN (112658623): tyrosine-protein kinase Fyn isoform X1 [K05703; EC 2.7.10.2]
SHC1 (112648956): SHC-transforming protein 1 isoform X1 [K06279]
SHC2 (112666141): SHC-transforming protein 2 isoform X3 [K17447]
SHC3 (112644865): SHC-transforming protein 3 [K17448]
SHC4 (112675960): SHC-transforming protein 4 isoform X1 [K17449]
GRB2 (112672798): growth factor receptor-bound protein 2 [K04364]
SOS2 (112657995): son of sevenless homolog 2 isoform X1 [K03099]
SOS1 (112664493): son of sevenless homolog 1 isoform X1 [K03099]
HRAS (112663536): GTPase HRas isoform X1 [K02833]
RAF1 (112661394): RAF proto-oncogene serine/threonine-protein kinase isoform X1 [K04366; EC 2.7.11.1]
MAP2K1 (112675721): dual specificity mitogen-activated protein kinase kinase 1 [K04368; EC 2.7.12.2]
MAPK3 (112640050): mitogen-activated protein kinase 3 isoform X1 [K04371; EC 2.7.11.24]
MAPK1 (112677029): mitogen-activated protein kinase 1 [K04371; EC 2.7.11.24]
112669083: mitogen-activated protein kinase 3-like [K04371; EC 2.7.11.24]
ELK1 (112673250): ETS domain-containing protein Elk-1 [K04375]
CCND1 (112663184): G1/S-specific cyclin-D1 [K04503]
CCND2 (112669048): G1/S-specific cyclin-D2 [K10151]
CCND3 (112641579): G1/S-specific cyclin-D3 isoform X2 [K10152]
BIRC2 (112671444): baculoviral IAP repeat-containing protein 2 isoform X1 [K16060]
112671445: baculoviral IAP repeat-containing protein 3 isoform X1 [K16060]
XIAP (112649057): E3 ubiquitin-protein ligase XIAP [K04725; EC 2.3.2.27]
BAD (112659359): bcl2-associated agonist of cell death [K02158]
BCL2 (112644027): apoptosis regulator Bcl-2 isoform X2 [K02161]

[Compounds on the reference map, across all species]
1-Phosphatidyl-D-myo-inositol 4,5-bisphosphate; Phosphatidylinositol-3,4,5-trisphosphate

[Related pathways]
MAPK signaling pathway; Cytokine-cytokine receptor interaction; Phosphatidylinositol signaling system; Cell cycle; PI3K-Akt signaling pathway; Wnt signaling pathway; ECM-receptor interaction; Regulation of actin cytoskeleton
